Pentose phosphate pathway in Bifidobacterium adolescentis ATCC 15703
Subsystem of AGORA2 Bifidobacterium adolescentis ATCC 15703, a genome-scale metabolic model of Bifidobacterium adolescentis ATCC 15703, version 2.01. It holds 19 reactions and 15 genes.

1. Deoxyribokinase (DRBK), EC 2.7.1.15
   ATP + 2-deoxy-D-ribose -> 2-deoxy-D-ribose 5-phosphate(2-) + ADP + H+  (cytosol)
   Genes: 367928.17.peg.1591

2. Sedoheptulose 1,7-bisphosphate D-glyceraldehyde-3-phosphate-lyase (FBA3), EC 4.1.2.13
   Sedoheptulose 1,7-bisphosphate <-> Dihydroxyacetone phosphate + D-Erythrose 4-phosphate  (cytosol)
   Genes: 367928.17.peg.65

3. Transaldolase (TALA), EC 2.2.1.2
   Glyceraldehyde 3-phosphate + Sedoheptulose 7-phosphate <-> D-Erythrose 4-phosphate + D-Fructose 6-phosphate  (cytosol)
   Genes: 367928.6.901_41.peg

4. Transketolase (TKT2), EC 2.2.1.1
   D-Erythrose 4-phosphate + D-xylulose 5-phosphate(2-) <-> D-Fructose 6-phosphate + Glyceraldehyde 3-phosphate  (cytosol)
   Genes: 367928.6.900_42.peg

5. Transketolase (TKT1), EC 2.2.1.1
   alpha-D-Ribose 5-phosphate + D-xylulose 5-phosphate(2-) <-> Glyceraldehyde 3-phosphate + Sedoheptulose 7-phosphate  (cytosol)
   Genes: 367928.6.900_42.peg

6. beta-D-Glucose-6-phosphateNADP+ 1-oxoreductase (G6PBDH), EC 1.1.1.49
   beta-D-glucose 6-phosphate + NADP+ <-> 6-phospho-D-glucono-1,5-lactone + H+ + NADPH  (cytosol)
   Genes: 367928.6.684_46.peg

7. 6-Phosphogluconolactonase (PGL), EC 3.1.1.31
   6-phospho-D-glucono-1,5-lactone + H2O -> 6-Phospho-D-gluconate + H+  (cytosol)
   Genes: 367928.6.682_31.peg

8. Phosphogluconate Dehydrogenase (GND), EC 1.1.1.351, 1.1.1.44
   6-Phospho-D-gluconate + NADP+ -> CO2 + NADPH + D-ribulose 5-phosphate(2-)  (cytosol)
   Genes: 367928.6.213_18.peg or 367928.6.681_18.peg

9. Ribulose 5-Phosphate 3-Epimerase (RPE), EC 5.1.3.1
   D-ribulose 5-phosphate(2-) <-> D-xylulose 5-phosphate(2-)  (cytosol)
   Genes: 367928.17.peg.851

10. D-Xylulose 5-phosphate D-glyceraldehyde-3-phosphate-lyase (XU5PG3PL), EC 4.1.2.22
   phosphate + D-xylulose 5-phosphate(2-) -> Acetyl phosphate + Glyceraldehyde 3-phosphate + H2O  (cytosol)

11. Ribose-5-Phosphate Isomerase (RPI), EC 5.3.1.6
   alpha-D-Ribose 5-phosphate <-> D-ribulose 5-phosphate(2-)  (cytosol)

12. glucose 6-phosphate dehydrogenase (G6PDH2)
   D-Glucose 6-phosphate + NADP+ -> 6-phospho-D-glucono-1,5-lactone + H+ + NADPH  (cytosol)
   Genes: 367928.6.684_46.peg

13. gluconokinase (GNK), EC 2.7.1.12
   ATP + D-gluconate -> 6-Phospho-D-gluconate + ADP + H+  (cytosol)
   Genes: 367928.17.peg.219

14. Ribokinase (RBK), EC 2.7.1.15
   ATP + D-ribose -> ADP + H+ + alpha-D-Ribose 5-phosphate  (cytosol)
   Genes: 367928.17.peg.1591

15. Phosphoribosylpyrophosphate Synthetase (PRPPS), EC 2.7.6.1
   ATP + alpha-D-Ribose 5-phosphate <-> AMP + H+ + 5-Phospho-alpha-D-ribose 1-diphosphate  (cytosol)
   Genes: 367928.17.peg.971 or 367928.17.peg.1590

16. D-Ribulokinase (RBK_D), EC 2.7.1.47
   ATP + D-ribulose -> ADP + H+ + D-ribulose 5-phosphate(2-)  (cytosol)
   Genes: 367928.17.peg.1518

17. L-ribulokinase (L-ribulose) (RBK_L1), EC 2.7.1.16
   ATP + L-Ribulose -> ADP + H+ + L-Ribulose 5-phosphate  (cytosol)
   Genes: 367928.17.peg.1518

18. Xylitol Dehydrogenase (D-Xyulose-Forming) (XYLTD_Dr), EC 1.1.1.9
   NAD+ + xylitol <-> H+ + NADH + D-xylulose  (cytosol)
   Genes: 367928.17.peg.344

19. Xylulokinase (XYLK), EC 2.7.1.17
   ATP + D-xylulose -> ADP + H+ + D-xylulose 5-phosphate(2-)  (cytosol)
   Genes: 367928.17.peg.461

Genes: 367928.17.peg.1591, 367928.17.peg.65, 367928.6.684_46.peg, 367928.6.213_18.peg, 367928.6.681_18.peg, 367928.17.peg.219, 367928.6.682_31.peg, 367928.17.peg.971, 367928.17.peg.1590, 367928.17.peg.1518, 367928.17.peg.851, 367928.6.901_41.peg, 367928.6.900_42.peg, 367928.17.peg.461, 367928.17.peg.344